Drug metabolism - cytochrome P450 in Limosilactobacillus reuteri
Subsystem of Lactobacillus reuteri strain 114g (Tjmoutinho/Lactobacillus), a genome-scale metabolic model of Limosilactobacillus reuteri. It holds 3 reactions and 4 genes.
The model file names no subsystems; reactions are grouped by the subsystem or pathway that their identifiers have in BiGG, VMH, KEGG or MetaCyc, so a group may be only a fragment of its pathway.

- NAD + 4-Hydroxy-5-phenyltetrahydro-1,3-oxazin-2-one ⇌ NADH + H+ + 5-Phenyl-1,3-oxazinane-2,4-dione in the cytosol. 4-hydroxy-5-phenyltetrahydro-1,3-oxazin-2-one:NAD+ oxidoreductase (EC 1.1.1.1), encoded by 1598_._326_._peg_._1260 or 1598_._326_._peg_._1308 or 1598_._326_._peg_._1952 or 1598_._326_._peg_._494.
- NADH + H+ + Aldophosphamide ⇌ NAD + Alcophosphamide in the cytosol. alcophosphamide:NAD+ oxidoreductase (EC 1.1.1.1), encoded by 1598_._326_._peg_._1260 or 1598_._326_._peg_._1308 or 1598_._326_._peg_._1952 or 1598_._326_._peg_._494.
- NAD + 2-Phenyl-1,3-propanediol monocarbamate ⇌ NADH + H+ + 3-Carbamoyl-2-phenylpropionaldehyde in the cytosol. 2-phenyl-1,3-propanediol monocarbamate:NAD+ oxidoreductase (EC 1.1.1.1), encoded by 1598_._326_._peg_._1260 or 1598_._326_._peg_._1308 or 1598_._326_._peg_._1952 or 1598_._326_._peg_._494.

Genes: 1598_._326_._peg_._1260, 1598_._326_._peg_._1308, 1598_._326_._peg_._1952, 1598_._326_._peg_._494